bin17.fa_assembly.RAST.mdl (vicru93/Community-scale-metabolic-modelling-in-AD): Vitamin B6 metabolism
Organism: an organism or community that the file does not name
8 reactions and 12 genes.
The model file names no subsystems; reactions are grouped by the subsystem or pathway that their identifiers have in BiGG, VMH, KEGG or MetaCyc, so a group may be only a fragment of its pathway.

1. pyridoxine 5'-phosphate synthase, EC 2.6.99.2
   1-deoxy-D-xylulose5-phosphate + 3-Amino-2-oxopropyl phosphate => 2 H2O + Phosphate + H+ + Pyridoxine phosphate  (cytosol)
   Genes: bin17.fa_assembly.RAST.CDS.1924_mRNA and bin17.fa_assembly.RAST.CDS.1924

2. Pyridoxine 5-phosphate:oxygen oxidoreductase (deaminating), EC 1.4.3.5
   O2 + Pyridoxine phosphate => Pyridoxal phosphate + H2O2  (cytosol)
   Genes: bin17.fa_assembly.RAST.CDS.1142_mRNA and bin17.fa_assembly.RAST.CDS.1142

3. Pyridoxamine-5'-phosphate:oxygen oxidoreductase (deaminating), EC 1.4.3.5
   H2O + O2 + Pyridoxamine phosphate => NH3 + Pyridoxal phosphate + H2O2  (cytosol)
   Genes: bin17.fa_assembly.RAST.CDS.1142_mRNA and bin17.fa_assembly.RAST.CDS.1142

4. NAD-dependent threonine 4-phosphate dehydrogenase, EC 1.1.1.262
   NAD + 4-(Phosphonooxy)-threonine <=> NADH + H+ + 2-Amino-3-oxo-4-phosphonooxybutyrate  (cytosol)
   Genes: bin17.fa_assembly.RAST.CDS.2106_mRNA and bin17.fa_assembly.RAST.CDS.2106

5. 4-phospho-D-erythronate:NAD+ 2-oxidoreductase, EC 1.1.1.290
   NAD + 4-Phosphoerythronate <=> NADH + H+ + 2-Oxo-3-hydroxy-4-phosphobutanoate  (cytosol)
   Genes: bin17.fa_assembly.RAST.CDS.1974 and bin17.fa_assembly.RAST.CDS.1974_mRNA

6. O-Phospho-4-hydroxy-L-threonine:2-oxoglutarate aminotransferase, EC 2.6.1.52
   2-Oxoglutarate + 4-(Phosphonooxy)-threonine <=> L-Glutamate + 2-Oxo-3-hydroxy-4-phosphobutanoate  (cytosol)
   Genes: bin17.fa_assembly.RAST.CDS.312_mRNA and bin17.fa_assembly.RAST.CDS.312

7. O-Phospho-4-hydroxy-L-threonine phospho-lyase (adding water), EC 4.2.3.1
   H2O + 4-(Phosphonooxy)-threonine => Phosphate + 4-Hydroxy-L-threonine  (cytosol)
   Genes: bin17.fa_assembly.RAST.CDS.1982_mRNA and bin17.fa_assembly.RAST.CDS.1982

8. Pyridoxal 5-phosphate synthase
   L-Glutamine + Glyceraldehyde3-phosphate + D-Ribulose5-phosphate => 3 H2O + Phosphate + Pyridoxal phosphate + L-Glutamate + H+  (cytosol)